A KEGG organism pathway
Organism: Candidatus Methanosuratincola verstraetei (Prokaryotes > Archaea > Thermoproteota > Methanosuratincola)
The steps and any description are KEGG's general ones. This genome's genes are matched to them by orthology.
Only part of this genome's gene assignments is listed here.

Reaction sequence 1 (genes listed for only part of it):
(1) D-Fructose 6-phosphate => D-Glucosamine 6-phosphate. L-Glutamine + D-Fructose 6-phosphate <=> L-Glutamate + D-Glucosamine 6-phosphate (R00768, EC 2.6.1.16). Catalysed by glutamine---fructose-6-phosphate transaminase (isomerizing): glmS (ACO0C9_06575).
(2) D-Glucosamine 6-phosphate => alpha-D-Glucosamine 1-phosphate. Reaction R02060.
(3) alpha-D-Glucosamine 1-phosphate => N-Acetyl-alpha-D-glucosamine 1-phosphate. Acetyl-CoA + alpha-D-Glucosamine 1-phosphate <=> CoA + N-Acetyl-alpha-D-glucosamine 1-phosphate (R05332, EC 2.3.1.157). Catalysed by UDP-N-acetylglucosamine diphosphorylase / glucose-1-phosphate thymidylyltransferase / UDP-N-acetylgalactosamine diphosphorylase / glucosamine-1-phosphate N-acetyltransferase / galactosamine-1-phosphate N-acetyltransferase: glmU (ACO0C9_02970).
(4) N-Acetyl-alpha-D-glucosamine 1-phosphate => UDP-N-acetyl-alpha-D-glucosamine. UTP + N-Acetyl-alpha-D-glucosamine 1-phosphate <=> Diphosphate + UDP-N-acetyl-alpha-D-glucosamine (R00416, EC 2.7.7.23). Catalysed by UDP-N-acetylglucosamine diphosphorylase / glucose-1-phosphate thymidylyltransferase / UDP-N-acetylgalactosamine diphosphorylase / glucosamine-1-phosphate N-acetyltransferase / galactosamine-1-phosphate N-acetyltransferase: glmU.

Reaction sequence 2 (genes listed for only part of it):
(1) D-Fructose 6-phosphate => D-Glucosamine 6-phosphate. Reaction R00768 (glmS), as in step 1 of reaction sequence 1.
(2) D-Glucosamine 6-phosphate <=> D-Galactosamine 6-phosphate. Reaction R12220.
(3) D-Galactosamine 6-phosphate => alpha-D-Galactosamine 1-phosphate. Reaction R12221.
(4) alpha-D-Galactosamine 1-phosphate => N-Acetyl-alpha-D-galactosamine 1-phosphate. Acetyl-CoA + alpha-D-Galactosamine 1-phosphate <=> CoA + N-Acetyl-alpha-D-galactosamine 1-phosphate (R12242, EC 2.3.1.276). Catalysed by UDP-N-acetylglucosamine diphosphorylase / glucose-1-phosphate thymidylyltransferase / UDP-N-acetylgalactosamine diphosphorylase / glucosamine-1-phosphate N-acetyltransferase / galactosamine-1-phosphate N-acetyltransferase: glmU.
(5) N-Acetyl-alpha-D-galactosamine 1-phosphate => UDP-N-acetyl-D-galactosamine. UTP + N-Acetyl-alpha-D-galactosamine 1-phosphate <=> Diphosphate + UDP-N-acetyl-D-galactosamine (R10183, EC 2.7.7.83). Catalysed by UDP-N-acetylglucosamine diphosphorylase / glucose-1-phosphate thymidylyltransferase / UDP-N-acetylgalactosamine diphosphorylase / glucosamine-1-phosphate N-acetyltransferase / galactosamine-1-phosphate N-acetyltransferase: glmU.

Further reactions:
D-Glucose 1-phosphate => dTDP-glucose. dTTP + D-Glucose 1-phosphate <=> Diphosphate + dTDP-glucose (R02328, EC 2.7.7.24). Catalysed by UDP-N-acetylglucosamine diphosphorylase / glucose-1-phosphate thymidylyltransferase / UDP-N-acetylgalactosamine diphosphorylase / glucosamine-1-phosphate N-acetyltransferase / galactosamine-1-phosphate N-acetyltransferase: glmU.
UDP-2,3-diacetamido-2,3-dideoxy-alpha-D-glucuronate <=> UDP-2,3-diacetamido-2,3-dideoxy-alpha-D-mannuronate (R09600, EC 5.1.3.23). Catalysed by UDP-GlcNAc3NAcA epimerase: wecB (ACO0C9_03705).
dTDP-4-dehydro-beta-L-rhamnose => dTDP-L-rhamnose. dTDP-L-rhamnose + NADP+ <=> dTDP-4-dehydro-beta-L-rhamnose + NADPH + H+ (R02777, EC 1.1.1.133). Catalysed by dTDP-4-dehydrorhamnose reductase: rfbD (ACO0C9_03495).
UDP-N-acetyl-alpha-D-glucosamine <=> UDP-N-acetyl-D-mannosamine (R00420, EC 5.1.3.14). Catalysed by UDP-N-acetylglucosamine 2-epimerase (non-hydrolysing): wecB (ACO0C9_03830).

Name of this pathway: Biosynthesis of nucleotide sugars - Candidatus Methanosuratincola verstraetei
KEGG pathway mvj01250
Class: Pathway map

Modules complete in this genome:
UDP-GlcNAc biosynthesis, prokaryotes, Fru-6P => UDP-GlcNAc (M00909)
